KBase model GCF_000008865.1: Glycerolipid metabolism
Organism: Escherichia coli O157:H7 str. Sakai
3 reactions and 8 genes.
The model file names no subsystems; reactions are grouped by the subsystem or pathway that their identifiers have in BiGG, VMH, KEGG or MetaCyc, so a group may be only a fragment of its pathway.

reaction | equation | compartment | EC | gene rule | PMID
glycerol:NAD+ 2-oxidoreductase | NAD + Glycerol <=> NADH + H+ + Glycerone | cytosol | 1.1.1.6 | ybdH [ECs0638] and gldA [ECs4874] | -
ATP:glycerol 3-phosphotransferase | ATP + Glycerol <=> ADP + H+ + Glycerol-3-phosphate | cytosol | 2.7.1.30 | glpK [ECs4851] | -
Glycerol:NAD+ oxidoreductase | NAD + Glycerol <=> NADH + H+ + D-Glyceraldehyde | cytosol | 1.1.1.-, 1.1.1.1, 1.1.1.21 | yahK [ECs0379] and adhE [ECs1741] and ahr [ECs5241] and adhP [ECs2082] and yiaY [ECs4466] | -